Organism: Homo sapiens
Category: Metabolic

Summary
A triglyceride (TG, triacylglycerol, TAG, or triacylglyceride) is an ester derived from glycerol and three fatty acids. Triglycerides are the main constituents of body fat in humans and other animals, as well as vegetable fat. They are also present in the blood to enable the bidirectional transference of adipose fat and blood glucose from the liver, and are a major component of human skin oils. (Wikipedia) De novo biosynthesis of triglycerides is also known as the phosphatidic acid pathway, and it is mainly associated with the liver and adipose tissue. All membrane-localized enzymes are coloured dark green in the image. First, dihydroxyacetone phosphate (or glycerone phosphate) from glycolysis is used by the cytosolic enzyme glycerol-3-phosphate dehydrogenase [NAD(+)] to synthesize sn-glycerol 3-phosphate. Second, the mitochondrial outer membrane enzyme glycerol-3-phosphate acyltransferase esterifies an acyl-group to the sn-1 position of sn-glycerol 3-phosphate to form 1-acyl-sn-glycerol 3-phosphate (lysophosphatidic acid or LPA). The next three steps are localized to the endoplasmic reticulum membrane. The enzyme 1-acyl-sn-glycerol-3-phosphate acyltransferase converts LPA into phosphatidic acid (1,2-diacyl-sn-glycerol 3-phosphate) by esterifying an acyl-group to the sn-2 position of the glycerol backbone. Next, magnesium-dependent phosphatidate phosphatase catalyzes the conversion of phosphatidic acid into diacylglycerol. Last, the enzyme diacylglycerol O-acyltransferase synthesizes triacylglycerol from diacylglycerol and a fatty acyl-CoA.

Steps
1. NADH + Dihydroxyacetone phosphate + Hydrogen Ion => NAD + Glycerol 3-phosphate; enzyme: Glycerol-3-phosphate dehydrogenase [NAD(+)], cytoplasmic (GPD1)
2. Oleoyl-CoA + Glycerol 3-phosphate => Coenzyme A + LPA(18:1(9Z)/0:0); enzyme: Glycerol-3-phosphate acyltransferase 1, mitochondrial (GPAM)
3. LPA(18:1(9Z)/0:0) + Stearidonoyl-CoA => Coenzyme A + PA(18:1(9Z)/18:4(6Z,9Z,12Z,15Z)); enzyme: 1-acyl-sn-glycerol-3-phosphate acyltransferase alpha (AGPAT1)
4. Water + PA(18:1(9Z)/18:4(6Z,9Z,12Z,15Z)) => DG(18:1(9Z)/18:4(6Z,9Z,12Z,15Z)/0:0) + Phosphate; enzyme: Phosphatidate phosphatase LPIN1 (LPIN1)
5. DG(18:1(9Z)/18:4(6Z,9Z,12Z,15Z)/0:0) + Stearidonoyl-CoA => Coenzyme A + TG(18:1(9Z)/18:4(6Z,9Z,12Z,15Z)/18:4(6Z,9Z,12Z,15Z)); enzyme: Diacylglycerol O-acyltransferase 1 (DGAT1)

Linked pathways
Glycolysis via Dihydroxyacetone phosphate

Proteins
Glycerol-3-phosphate acyltransferase 1, mitochondrial (GPAM, Q9HCL2); Glycerol-3-phosphate dehydrogenase [NAD(+)], cytoplasmic (GPD1, P21695); 1-acyl-sn-glycerol-3-phosphate acyltransferase alpha (AGPAT1, Q99943); Diacylglycerol O-acyltransferase 1 (DGAT1, O75907); Phosphatidate phosphatase LPIN1 (LPIN1, Q14693)

Metabolites
Coenzyme A; DG(18:1(9Z)/18:4(6Z,9Z,12Z,15Z)/0:0); Dihydroxyacetone phosphate; Glycerol 3-phosphate; Hydrogen Ion; LPA(18:1(9Z)/0:0); NAD; NADH; Oleoyl-CoA; PA(18:1(9Z)/18:4(6Z,9Z,12Z,15Z)); Phosphate; Stearidonoyl-CoA; TG(18:1(9Z)/18:4(6Z,9Z,12Z,15Z)/18:4(6Z,9Z,12Z,15Z)); Water

References
PMID 18238778, PMID 21873652, PMID 16214399, PMID 8944226, PMID 24549054, PMID 7772607, PMID 14702039, PMID 17974005

Pathway: De Novo Triacylglycerol Biosynthesis TG(18:1(9Z)/18:4(6Z,9Z,12Z,15Z)/18:4(6Z,9Z,12Z,15Z)) (SMP0022493, PW023368)